Pyruvate metabolism in Saccharomyces cerevisiae S288C
Subsystem of The Consensus Genome-Scale Metabolic Model of Yeast (hongzhonglu/digital_cell_course), a genome-scale metabolic model of Saccharomyces cerevisiae S288C. It holds 13 reactions and 15 genes.

1. acetyl-CoA synthetase (r_0112), EC 6.2.1.1
   acetate + ATP + CoA -> acetyl-CoA + AMP + diphosphate  (cytoplasm)
   Genes: ACS1 or ACS2
   Evidence: PMID 8910545

2. acetyl-CoA synthetase nuclear (r_0114), EC 6.2.1.1
   acetate + ATP + CoA -> acetyl-CoA + AMP + diphosphate  (nucleus)
   Genes: ACS2
   Evidence: PMID 16857587

3. homocitrate synthase (r_0543), EC 2.3.3.14
   2-oxoglutarate + acetyl-CoA + H2O -> CoA + H+ + homocitrate  (nucleus)
   Genes: LYS21 or LYS20
   Note: MetaNetX ID curated (PR #220)

4. aldehyde dehydrogenase (acetylaldehyde, NADP) (r_0175), EC 1.2.1.5
   acetaldehyde + H2O + NADP(+) -> acetate + 2 H+ + NADPH  (mitochondrion)
   Genes: ALD5 or ALD4
   Evidence: PMID 15256563

5. acetyl-CoA synthetase (r_0113), EC 6.2.1.1
   acetate + ATP + CoA -> acetyl-CoA + AMP + diphosphate  (mitochondrion)
   Genes: ACS1

6. homocitrate synthase (r_1838), EC 2.3.3.14
   2-oxoglutarate + acetyl-CoA + H2O -> CoA + H+ + homocitrate  (mitochondrion)
   Genes: LYS21 or LYS20
   Note: MetaNetX ID curated (PR #220)

7. L-lactaldehyde:NADP+ 1-oxidoreductase (r_0688), EC 1.1.1.-, 1.1.1.21, 1.1.1.265, 1.1.1.283
   H+ + methylglyoxal + NADPH -> (S)-lactaldehyde + NADP(+)  (cytoplasm)
   Genes: GRE3 or GRE2
   Evidence: PMID 12722185

8. lactaldehyde dehydrogenase (r_0696)
   (S)-lactaldehyde + H2O + NAD -> (S)-lactate + 2 H+ + NADH  (cytoplasm)
   Genes: GRE2
   Evidence: PMID 3908097

9. lactoylglutathione lyase (r_0697), EC 4.4.1.5
   glutathione + methylglyoxal -> (R)-S-lactoylglutathione  (cytoplasm)
   Genes: GLO1

10. malic enzyme (NADP) (r_0719), EC 1.1.1.38
   (S)-malate + NADP(+) -> CO2 + NADPH + pyruvate  (mitochondrion)
   Genes: MAE1
   Evidence: PMID 9603875, 15491864, 22851014

11. (R)-2-hydroxyglutarate:pyruvate oxidoreductase (r_4755), EC 1.1.99.40
   pyruvate + 2-hydroxyglutarate -> (R)-lactate + 2-oxoglutarate  (mitochondrion)
   Genes: DLD2 or DLD3

12. pyruvate carboxylase (r_0958), EC 6.4.1.1
   ATP + bicarbonate + pyruvate -> ADP + H+ + oxaloacetate + phosphate  (cytoplasm)
   Genes: PYC2 or PYC1

13. oxaloacetate carboxy-lyase (pyruvate-forming) (r_4185), EC 4.1.3.17, 4.1.1.3
   H+ + oxaloacetate -> CO2 + pyruvate  (cytoplasm)
   Genes: YER010C
   Note: added after new annotation (PR #142)